Transport in an organism or community that the file does not name
Subsystem of gapfilled_cpd00345_c0 (C-CoMP-STC/GEM-mit1002), a genome-scale metabolic model of an organism or community that the file does not name. It holds 74 reactions and 88 genes.
The model file names no subsystems; reactions are grouped by the subsystem or pathway that their identifiers have in BiGG, VMH, KEGG or MetaCyc, so a group may be only a fragment of its pathway.

- H+ [extracellular] + Fumarate [extracellular] <=> H+ [cytosol] + Fumarate [cytosol]. Transport of dicarboxylates, extracellular (EC 2.A.56.-.-), encoded by 2342.
- 2 H+ [cytosol] + H2 [cytosol] + Ubiquinone-8 [cytosol] => 2 H+ [extracellular] + Ubiquinol-8 [cytosol]. hydrogenase (ubiquinone-8: 2 protons) (periplasm) (EC 1.18.99.1), encoded by 3728 or 3503.
- Succinate [extracellular] + H+ [extracellular] <=> Succinate [cytosol] + H+ [cytosol]. Transport of succinate, extracellular (EC 2.A.56.-.-), encoded by 2342.
- H2O [cytosol] + ATP [cytosol] + Pb [cytosol] => ADP [cytosol] + Phosphate [cytosol] + H+ [cytosol] + Pb [extracellular]. Lead (Pb+2) ABC transporter, encoded by 275 or 318.
- PPi [cytosol] + H+ [cytosol] => PPi [extracellular] + H+ [extracellular]. phosphate ABC transporter permease protein, encoded by 856.
- L-Proline [extracellular] + Na+ [extracellular] <=> L-Proline [cytosol] + Na+ [cytosol]. Na+/Proline-L symporter, encoded by 1236 or 1805.
- H2O [cytosol] + ATP [cytosol] + Cd2+ [cytosol] => ADP [cytosol] + Phosphate [cytosol] + H+ [cytosol] + Cd2+ [extracellular]. Cadmium-translocating P-type ATPase (EC 3.6.3.3, 3.6.3.46, 3.A.3.-.-), encoded by 275 or 318.
- H+ [extracellular] + K+ [extracellular] + Cd2+ [cytosol] <=> H+ [cytosol] + K+ [cytosol] + Cd2+ [extracellular]. cadminum transport out via antiport, encoded by 1975 or 290 or 3714 or 1974.
- H2O [cytosol] + ATP [cytosol] + Cbl [extracellular] => ADP [cytosol] + Phosphate [cytosol] + H+ [cytosol] + Cbl [cytosol]. Cob(1)alamin transport via ABC system (periplasm) (EC 3.6.3.33), encoded by 3039 or 1341.
- H+ [extracellular] + Inosine [extracellular] <=> H+ [cytosol] + Inosine [cytosol]. INSt2r, encoded by 1195.
- L-Glutamate [extracellular] + Na+ [extracellular] <=> L-Glutamate [cytosol] + Na+ [cytosol]. Na+/glutamate symport, encoded by 1479.
- L-Glutamate [extracellular] + H+ [extracellular] <=> L-Glutamate [cytosol] + H+ [cytosol]. GLUt2, encoded by 1479 or 1634.
- H+ [extracellular] + Cytidine [extracellular] <=> H+ [cytosol] + Cytidine [cytosol]. Transport of cytidine, extracellular, encoded by 1195.
- Ca2+ [cytosol] + H+ [extracellular] <=> Ca2+ [extracellular] + H+ [cytosol]. calcium transport in/out via proton antiporter (EC 2.A.19.-.-), encoded by 1329 or 813.
- NADH [cytosol] + NADP [cytosol] + 2 H+ [extracellular] <=> NAD [cytosol] + NADPH [cytosol] + 2 H+ [cytosol]. NAD(P) transhydrogenase (periplasm) (EC 1.6.1.1), encoded by 3260 or 3788 or 3786 or 3787.
- H+ [extracellular] + Thymidine [extracellular] <=> H+ [cytosol] + Thymidine [cytosol]. Transport of thymidine, extracellular, encoded by 1195.
- (R)-3-Hydroxybutanoate [extracellular] <=> (R)-3-Hydroxybutanoate [cytosol]. transport of (r)-3-hydroxybutanoate [extraorganism-cytosol](passive), encoded by 1398.
- NH3 [extracellular] <=> NH3 [cytosol]. Ammonia transport via diffusion, encoded by 400 or 1749.
- H2O [cytosol] + ATP [cytosol] + Ni2+ [extracellular] => ADP [cytosol] + Phosphate [cytosol] + H+ [cytosol] + Ni2+ [cytosol]. nickel transport via ABC system (EC 3.6.3.24, 7.2.2.i), encoded by 2834 or 2836.
- H+ [extracellular] + K+ [extracellular] <=> H+ [cytosol] + K+ [cytosol]. potassium irreversible transport via proton symporter (EC 2.A.37.-.-), encoded by 16 or 15.
- H2O [cytosol] + ATP [cytosol] + Phosphate [extracellular] => ADP [cytosol] + 2 Phosphate [cytosol] + H+ [cytosol]. phosphate-transporting ATPase (EC 3.6.3.27, 3.A.1.7.-, 7.3.2.1), encoded by 732 or 852 or 854 or 1729 or 853.
- 0.5 O2 [cytosol] + 2.5 H+ [cytosol] + Ubiquinol-8 [cytosol] => H2O [cytosol] + 2.5 H+ [extracellular] + Ubiquinone-8 [cytosol]. cytochrome oxidase bo3 (ubiquinol-8: 2.5 protons), encoded by 1865 or 3805 or 3808 or (794 and 795) or 3806 or 3807 or ((3727 or 3504) and (3728 or 3503)).
- H+ [extracellular] + Deoxyadenosine [extracellular] <=> H+ [cytosol] + Deoxyadenosine [cytosol]. Transport of deoxyadenosine, extracellular, encoded by 1195.
- H+ [extracellular] + Uridine [extracellular] <=> H+ [cytosol] + Uridine [cytosol]. Uridine permease, encoded by 1195.
- H+ [extracellular] + Palmitate [extracellular] <=> H+ [cytosol] + Palmitate [cytosol]. Hexadecanoate transport via proton symport, encoded by 3769.
- H+ [extracellular] + Deoxycytidine [extracellular] <=> H+ [cytosol] + Deoxycytidine [cytosol]. Transport of deoxycytidine, extracellular, encoded by 3387.
- H+ [extracellular] + Carnitine [extracellular] <=> H+ [cytosol] + Carnitine [cytosol]. L-carnitine outward transport (H+ antiport), encoded by 73.
- H+ [extracellular] + Xylose [extracellular] <=> H+ [cytosol] + Xylose [cytosol]. D-xylose transport in via proton symport, encoded by 3723.
- L-Aspartate [extracellular] + H+ [extracellular] <=> L-Aspartate [cytosol] + H+ [cytosol]. Aspartate-H+ symport, encoded by 1479 or 1634.
- L-Alanine [extracellular] + H+ [extracellular] <=> L-Alanine [cytosol] + H+ [cytosol]. L-alanine transport in via proton symport, encoded by 1441.
- L-Alanine [extracellular] + Na+ [extracellular] <=> L-Alanine [cytosol] + Na+ [cytosol]. Alanine-Sodium symporter, encoded by 1441.
- H+ [extracellular] + XAN [extracellular] <=> H+ [cytosol] + XAN [cytosol]. Xanthine ion-coupled transport (EC 2.A.40.-.-), encoded by 1524.
- H+ [extracellular] + Allantoin [extracellular] <=> H+ [cytosol] + Allantoin [cytosol]. allantoin transport in via proton symport, encoded by 3348.
- H2O [cytosol] + ATP [cytosol] + Heme [extracellular] => ADP [cytosol] + Phosphate [cytosol] + Heme [cytosol] + H+ [cytosol]. Heme transport via ABC system, encoded by 939 or 937 or 938 or 936.
- H+ [extracellular] + D-Alanine [extracellular] <=> H+ [cytosol] + D-Alanine [cytosol]. D-alanine transport via proton symport (EC 2.A.3.1.-), encoded by 1441.
- H+ [extracellular] + Galactose [extracellular] <=> H+ [cytosol] + Galactose [cytosol]. D-galactose transport in via proton symport, encoded by 3049.
- H+ [extracellular] + Cytosine [extracellular] <=> H+ [cytosol] + Cytosine [cytosol]. cytosine transport in via proton symport, encoded by 3348.
- Glycine [extracellular] + Na+ [extracellular] <=> Glycine [cytosol] + Na+ [cytosol]. glycine transport in via sodium symport (periplasm), encoded by 2309.
- H+ [extracellular] + Thiamin [extracellular] <=> H+ [cytosol] + Thiamin [cytosol]. Thiamine transporter, encoded by 3348.
- H+ [extracellular] + Acetoacetate [extracellular] <=> H+ [cytosol] + Acetoacetate [cytosol]. acetoacetate transport via proton symport, encoded by 2470.
- H+ [extracellular] + Butyrate [extracellular] <=> H+ [cytosol] + Butyrate [cytosol]. Butyrate transport via proton symport, reversible, encoded by 2470.
- H+ [extracellular] + L-Lactate [extracellular] <=> H+ [cytosol] + L-Lactate [cytosol]. L-lactate reversible transport via proton symport, encoded by 2583.
- Phosphate [cytosol] + H+ [cytosol] => Phosphate [extracellular] + H+ [extracellular]. Inorganic phosphate transporter (EC 2.A.20.-.-), encoded by 856.
- Zn2+ [cytosol] + H+ [extracellular] + K+ [extracellular] <=> Zn2+ [extracellular] + H+ [cytosol] + K+ [cytosol]. ZN2t4, encoded by 1975 or 290 or 3714 or 1974.
- H2O [cytosol] + ATP [cytosol] + Sulfate [extracellular] => ADP [cytosol] + Phosphate [cytosol] + Sulfate [cytosol] + H+ [cytosol]. sulfate-transporting ATPase (EC 3.6.3.25), encoded by 1842.
- Sulfate [extracellular] + H+ [extracellular] <=> Sulfate [cytosol] + H+ [cytosol]. sulfate transport in via proton symport (EC 2.A.53.-.-), encoded by 678.
- H+ [cytosol] + Na+ [extracellular] <=> H+ [extracellular] + Na+ [cytosol]. Proton sodium antiport, encoded by 3048 or 2494 or ((72 or 3718 or 1947) and 522) or 522 or 504 or 1329 or 813 or 379.
- 2 H+ [cytosol] + Nitrate [cytosol] + Menaquinol 8 [cytosol] <=> H2O [cytosol] + 2 H+ [extracellular] + Nitrite [cytosol] + Menaquinone 8 [cytosol]. Nitrate reductase (Menaquinol-8) (periplasm), encoded by 681 or 679.
- 3 H+ [extracellular] + Nitrate [cytosol] + Cytochrome-C-red [cytosol] <=> H2O [cytosol] + Nitrite [cytosol] + Cytochrome-C-ox [cytosol]. Nitrate reductase cytochrome-c type (2 protons translocated), encoded by 680 or 681 or 679.
- H+ [extracellular] + BET [extracellular] <=> H+ [cytosol] + BET [cytosol]. Glycine betaine transport via proton symport, reversible (EC 2.A.1.6.-), encoded by 73.
- H+ [extracellular] + Myristic acid [extracellular] <=> H+ [cytosol] + Myristic acid [cytosol]. Tetradecanoate transport via proton symport, encoded by 3769.
- Mn2+ [extracellular] + H+ [extracellular] => Mn2+ [cytosol] + H+ [cytosol]. manganese transport in via proton symport (EC 2.A.55.-.-), encoded by 3070.
- H+ [extracellular] + Guanosine [extracellular] <=> H+ [cytosol] + Guanosine [cytosol]. Guanosine ion-coupled transport, encoded by 1195.
- 2 H+ [cytosol] + Nitrate [cytosol] + Ubiquinol-8 [cytosol] => H2O [cytosol] + 2 H+ [extracellular] + Nitrite [cytosol] + Ubiquinone-8 [cytosol]. Nitrate reductase (Ubiquinol-8) (periplasm) (EC 1.7.99.4), encoded by 681.
- H2O [cytosol] + ATP [cytosol] + Hg2+ [cytosol] => ADP [cytosol] + Phosphate [cytosol] + H+ [cytosol] + Hg2+ [extracellular]. Mercury (Hg+2) ABC transporter (periplasm), encoded by 275 or 318.
- D-Glucose [extracellular] + Phosphoenolpyruvate [cytosol] <=> Pyruvate [cytosol] + D-glucose-6-phosphate [cytosol]. D-glucose transport via PEP:Pyr PTS, encoded by 803.
- Phosphate [extracellular] + 3 Na+ [extracellular] <=> Phosphate [cytosol] + 3 Na+ [cytosol]. phosphate transport in/out via three Na+ symporter (EC 2.A.58.-.-), encoded by 3406 or 3165.
- 0.5 O2 [cytosol] + 2 H+ [cytosol] + Menaquinol 8 [cytosol] => H2O [cytosol] + 2 H+ [extracellular] + Menaquinone 8 [cytosol]. cytochrome oxidase bd (menaquinol-8: 2 protons) (periplasm), encoded by 3728 or 3503 or 795 or 3808 or 3806 or 794 or 3727 or 3504 or 1865 or 3805 or 3807.
- 0.5 O2 [cytosol] + 6 H+ [cytosol] + 2 Cytochrome c2+ [cytosol] => H2O [cytosol] + 4 H+ [extracellular] + 2 Cytochrome c3+ [cytosol]. cytochrome-c oxidase (H+/e- = 2) (EC 1.9.3.1), encoded by (4028 or 3913) and (4027 or 3914) and (3911 or 4028).
- H2O [cytosol] + ATP [cytosol] + Vitamin B12 [extracellular] => ADP [cytosol] + Phosphate [cytosol] + H+ [cytosol] + Vitamin B12 [cytosol]. Vitamin ABC transport, encoded by 3039 or 1341.
- H+ [extracellular] + Choline [extracellular] <=> H+ [cytosol] + Choline [cytosol]. choline transport via proton symport (periplasm), encoded by 73 or 3219.
- H+ [extracellular] + Uracil [extracellular] <=> H+ [cytosol] + Uracil [cytosol]. Uracil permease (EC 2.A.40.-.-), encoded by 3348.
- H+ [extracellular] + ocdca [extracellular] <=> H+ [cytosol] + ocdca [cytosol]. Octadecanoate transport via proton symport, encoded by 3769.
- K+ [extracellular] <=> K+ [cytosol]. Potassium uptake (EC 1.A.1.-.-), encoded by 1534 or 3234 or 2407 or 1692 or 3632.
- H+ [extracellular] + Adenine [extracellular] <=> H+ [cytosol] + Adenine [cytosol]. adenine transport in via proton symport, encoded by 1195.
- H2O [cytosol] + ATP [cytosol] + Calomide [extracellular] => ADP [cytosol] + Phosphate [cytosol] + H+ [cytosol] + Calomide [cytosol]. Adenosylcobalamin transport via ABC system (periplasm) (EC 3.6.3.33), encoded by 1341 or 3039.
- H2O [cytosol] => H2O [extracellular]. H2Ot5, no gene assigned.
- H2O [cytosol] + ATP [cytosol] + Mg [extracellular] => ADP [cytosol] + Phosphate [cytosol] + H+ [cytosol] + Mg [cytosol]. Mg2+-importing ATPase (EC 3.6.3.2, 7.2.2.m), no gene assigned.
- H2O [cytosol] + ATP [cytosol] + fe3 [extracellular] => ADP [cytosol] + Phosphate [cytosol] + H+ [cytosol] + fe3 [cytosol]. ATP phosphohydrolase (ferric-ion-transporting) (EC 3.6.3.30, 7.2.2.e), no gene assigned.
- O2 [extracellular] <=> O2 [cytosol]. O2 transport via diffusion, no gene assigned.
- Methanol [extracellular] <=> Methanol [cytosol]. Methanol diffusion, no gene assigned.
- CO2 [extracellular] <=> CO2 [cytosol]. CO2 transporter via diffusion, no gene assigned.
- H2O [cytosol] + ATP [cytosol] + Cu2+ [extracellular] => ADP [cytosol] + Phosphate [cytosol] + Cu2+ [cytosol] + H+ [cytosol]. Copper transport via ABC system, encoded by 2054 or 275 or 318.
- H2O [cytosol] + ATP [cytosol] + Cu2+ [cytosol] => ADP [cytosol] + Phosphate [cytosol] + Cu2+ [extracellular] + H+ [cytosol]. Copper-transporting ATPase (EC 3.6.3.-, 3.6.3.4, 3.A.3.-.-), encoded by 2054 or 275 or 318.